D-Amino acid metabolism - Mycobacterium sp. MOTT36Y
KEGG pathway mmm00470
Organism: Mycobacterium sp. MOTT36Y (Prokaryotes > Bacteria > Actinomycetota > Mycobacterium)
Derived from the reference map by orthology, which does not show that the pathway is active here.
Class: Metabolism > Metabolism of other amino acids

Reactions:
* cis-4-Hydroxy-D-proline => 1-Pyrroline-4-hydroxy-2-carboxylate. cis-4-Hydroxy-D-proline + Oxygen <=> 1-Pyrroline-4-hydroxy-2-carboxylate + Hydrogen peroxide (R04221, EC 1.4.3.3). Catalysed by D-amino-acid oxidase: W7S_12760.
* D-Ornithine => 5-Amino-2-oxopentanoic acid. D-Ornithine + H2O + Oxygen <=> 5-Amino-2-oxopentanoic acid + Ammonia + Hydrogen peroxide (R02457, EC 1.4.3.3). Catalysed by D-amino-acid oxidase: W7S_12760.
* D-Arginine => 5-Guanidino-2-oxopentanoate. D-Arginine + H2O + Oxygen <=> 5-Guanidino-2-oxopentanoate + Ammonia + Hydrogen peroxide (R02923, EC 1.4.3.3). Catalysed by D-amino-acid oxidase: W7S_12760.
* L-Alanine <=> D-Alanine (R00401, EC 5.1.1.1). Catalysed by alanine racemase: alr (W7S_21280).
* D-Alanine => D-Alanyl-D-alanine. ATP + 2 D-Alanine <=> ADP + Orthophosphate + D-Alanyl-D-alanine (R01150, EC 6.3.2.4). Catalysed by D-alanine-D-alanine ligase: ddl (W7S_18265).
* D-Glutamine => D-Glutamate. D-Glutamine + H2O <=> D-Glutamate + Ammonia (R01579, EC 3.5.1.2). Catalysed by phosphoribosylformylglycinamidine synthase subunit PurQ / glutaminase: W7S_03085.
* D-Glutamate => UDP-N-acetylmuramoyl-L-alanyl-D-glutamate. ATP + UDP-N-acetylmuramoyl-L-alanine + D-Glutamate <=> ADP + Orthophosphate + UDP-N-acetylmuramoyl-L-alanyl-D-glutamate (R02783, EC 6.3.2.9). Catalysed by UDP-N-acetylmuramoylalanine--D-glutamate ligase: murD (W7S_10850).
* L-Glutamate <=> D-Glutamate (R00260, EC 5.1.1.3). Catalysed by glutamate racemase: W7S_06785.
* D-Phenylalanine => Phenylpyruvate. D-Phenylalanine + H2O + Quinone <=> Phenylpyruvate + Ammonia + Hydroquinone (R01374, EC 1.4.5.1). Catalysed by D-amino-acid dehydrogenase: W7S_09235.
* D-Proline => 1-Pyrroline-2-carboxylate. D-Proline + Oxygen <=> 1-Pyrroline-2-carboxylate + Hydrogen peroxide (R02894, EC 1.4.3.3). Catalysed by D-amino-acid oxidase: W7S_12760.
* LL-2,6-Diaminoheptanedioate <=> meso-2,6-Diaminoheptanedioate (R02735, EC 5.1.1.7). Catalysed by diaminopimelate epimerase: dapF (W7S_17240).
* meso-2,6-Diaminoheptanedioate => L-Lysine. meso-2,6-Diaminoheptanedioate <=> L-Lysine + CO2 (R00451, EC 4.1.1.20). Catalysed by diaminopimelate decarboxylase: W7S_05205, W7S_06550, W7S_14395.
